One subsystem of KBase model GCF_000092845.1, a genome-scale metabolic model of Brachyspira murdochii DSM 12563: 15 reactions and 13 genes.
The model file names no subsystems; reactions are grouped by the subsystem or pathway that their identifiers have in BiGG, VMH, KEGG or MetaCyc, so a group may be only a fragment of its pathway.

- ATP + NAD <-> NADP + ADP + H+ in the cytosol. ATP:NAD+ 2'-phosphotransferase (EC 2.7.1.23), encoded by BMUR_RS13155. KEGG R00104.
- O2 + L-Aspartate -> H2O2 + H+ + Iminoaspartate in the cytosol. L-aspartate:oxygen oxidoreductase (EC 1.4.3.16), no gene assigned. KEGG R00481.
- Glycerone-phosphate + Iminoaspartate -> 2 H2O + Phosphate + Quinolinate in the cytosol. glycerone phosphate:iminosuccinate alkyltransferase (cyclizing) (EC 2.5.1.72), no gene assigned. KEGG R04292.
- H+ + PRPP + Quinolinate -> CO2 + PPi + Nicotinate ribonucleotide in the cytosol. Nicotinate-nucleotide:pyrophosphate phosphoribosyltransferase (carboxylating) (EC 2.4.2.19), no gene assigned. KEGG R03348.
- H2O + Nicotinate ribonucleotide -> Phosphate + Nicotinate D-ribonucleoside in the cytosol. Nicotinate D-ribonucleotide phosphohydrolase (EC 3.1.3.5), encoded by BMUR_RS13770 and BMUR_RS05040 and BMUR_RS02945. KEGG R03346.
- Phosphate + Nicotinate D-ribonucleoside <-> H+ + Niacin + Ribose 1-phosphate in the cytosol. Nicotinate D-ribonucleoside:orthophosphate ribosyltransferase (EC 2.4.2.1), encoded by BMUR_RS12970 and BMUR_RS01510. KEGG R02295.
- PPi + Nicotinate ribonucleotide <-> PRPP + Niacin in the cytosol. Nicotinate D-ribonucleotide:diphosphate phosphoribosyltransferase (EC 2.4.2.11), encoded by BMUR_RS09770. KEGG R01724.
- Phosphate + N-Ribosylnicotinamide <-> H+ + Nicotinamide + Ribose 1-phosphate in the cytosol. N-Ribosylnicotinamide:orthophosphate ribosyltransferase (EC 2.4.2.1), encoded by BMUR_RS12970 and BMUR_RS01510. KEGG R02294.
- H2O + Nicotinamide -> NH3 + Niacin in the cytosol. Nicotinamide amidohydrolase (EC 3.5.1.19, 3.5.1.4), encoded by BMUR_RS08175 and BMUR_RS13430 and BMUR_RS06925. KEGG R01268.
- ATP + Nicotinate ribonucleotide <-> PPi + Deamido-NAD in the cytosol. ATP:nicotinamide-nucleotide adenylyltransferase (EC 2.7.7.1, 2.7.7.18), encoded by BMUR_RS02480. KEGG R03005.
- H2O + ATP + L-Glutamine + Deamido-NAD -> NAD + PPi + AMP + L-Glutamate + 2 H+ in the cytosol. Deamido-NAD+:L-glutamine amido-ligase (AMP-forming) (EC 6.3.5.1), encoded by BMUR_RS00495. KEGG R00257.
- ATP + NH3 + Deamido-NAD -> NAD + PPi + AMP + 2 H+ in the cytosol. deamido-NAD+:ammonia ligase (AMP-forming) (EC 6.3.1.5, 6.3.5.1), encoded by BMUR_RS00495. KEGG R00189.
- H2O + Nicotinamide ribonucleotide -> Phosphate + N-Ribosylnicotinamide in the cytosol. Nicotinamide ribonucleotide phosphohydrolase (EC 3.1.3.5), encoded by BMUR_RS13770 and BMUR_RS05040 and BMUR_RS02945. KEGG R02323.
- ATP + N-Ribosylnicotinamide <-> ADP + H+ + Nicotinamide ribonucleotide in the cytosol. ATP:N-ribosylnicotinamide 5'-phosphotransferase (EC 2.7.1.22), encoded by BMUR_RS05535. KEGG R02324.
- ATP + Nicotinamide ribonucleotide <-> NAD + PPi in the cytosol. ATP:nicotinamide-nucleotide adenylyltransferase (EC 2.7.7.1, 2.7.7.18), encoded by BMUR_RS05535. KEGG R00137.

Subsystem: Nicotinate and nicotinamide metabolism